One subsystem of model_acido_gf2 (baliga-lab/3H11_R12_SynCom), a genome-scale metabolic model of an organism or community that the file does not name: 20 reactions and 32 genes.
The model file names no subsystems; reactions are grouped by the subsystem or pathway that their identifiers have in BiGG, VMH, KEGG or MetaCyc, so a group may be only a fragment of its pathway.

reaction | equation | compartment | EC | gene rule | PMID
acetyl-CoA:L-serine O-acetyltransferase | Acetyl-CoA + L-Serine => CoA + O-Acetyl-L-serine | cytosol | 2.3.1.30 | GW101-3H11_contig_1_4914 or GW101-3H11_contig_1_1642 | -
O3-acetyl-L-serine:hydrogen-sulfide 2-amino-2-carboxyethyltransferase | H2S + O-Acetyl-L-serine => Acetate + L-Cysteine | cytosol | 2.5.1.47, 2.5.1.65 | GW101-3H11_contig_1_894 or GW101-3H11_contig_1_1533 | -
O3-Acetyl-L-serine acetate-lyase (adding hydrogen sulfide) | H2S2O3 + O-Acetyl-L-serine <=> Acetate + H+ + S-sulfocysteine | cytosol | 2.5.1.47, 2.5.1.48 | GW101-3H11_contig_1_1533 | -
L-Cysteine:2-oxoglutarate aminotransferase | 2-Oxoglutarate + L-Cysteine <=> L-Glutamate + Mercaptopyruvate | cytosol | 2.6.1.1, 2.6.1.3 | GW101-3H11_contig_1_2669 or GW101-3H11_contig_1_3522 or GW101-3H11_contig_1_3209 or GW101-3H11_contig_1_1353 or GW101-3H11_contig_1_3765 or GW101-3H11_contig_1_4063 or GW101-3H11_contig_1_2397 or GW101-3H11_contig_1_28 | -
L-Cysteate:2-oxoglutarate aminotransferase | 2-Oxoglutarate + L-Cysteate <=> L-Glutamate + 3-Sulfopyruvate | cytosol | 2.6.1.1 | GW101-3H11_contig_1_2669 or GW101-3H11_contig_1_3522 or GW101-3H11_contig_1_3209 or GW101-3H11_contig_1_1353 or GW101-3H11_contig_1_3765 or GW101-3H11_contig_1_4063 or GW101-3H11_contig_1_2397 or GW101-3H11_contig_1_28 | -
O-Succinyl-L-homoserine succinate-lyase (adding cysteine) | L-Cysteine + O-Succinyl-L-homoserine => Succinate + H+ + (2R)-2-azaniumyl-4-{[(2R)-2-azaniumyl-2-carboxylatoethyl]sulfanyl}butanoate | cytosol | 2.5.1.48, 4.2.99.9 | GW101-3H11_contig_1_4407 or GW101-3H11_contig_1_4408 or GW101-3H11_contig_1_1861 or GW101-3H11_contig_1_2349 or GW101-3H11_contig_1_2999 | -
O4-succinyl-L-homoserine:hydrogen sulfide S-(3-amino-3-carboxypropyl)transferase | H2S + O-Succinyl-L-homoserine => Succinate + Homocysteine | cytosol | 2.5.1.-, 2.5.1.48 | GW101-3H11_contig_1_4407 or GW101-3H11_contig_1_4408 or GW101-3H11_contig_1_1861 or GW101-3H11_contig_1_2349 or GW101-3H11_contig_1_2999 | -
5-Methyltetrahydropteroyltri-L-glutamate:L-homocysteine S-methyltransferase | Homocysteine + 5-Methyltetrahydropteroyltri-L-glutamate <=> L-Methionine + Tetrahydropteroyltri-L-glutamate | cytosol | 2.1.1.14 | GW101-3H11_contig_1_2455 | -
ATP:L-methionine S-adenosyltransferase | H2O + ATP + L-Methionine => Phosphate + PPi + S-Adenosyl-L-methionine + H+ | cytosol | 2.5.1.6 | GW101-3H11_contig_1_1029 | -
S-adenosyl-L-methionine carboxy-lyase [(5-deoxy-5-adenosyl)(3-aminopropyl)methylsulfonium-forming] | S-Adenosyl-L-methionine + H+ => CO2 + S-Adenosylmethioninamine | cytosol | 4.1.1.50 | GW101-3H11_contig_1_4655 | -
S-Adenosylmethioninamine:putrescine 3-aminopropyltransferase | Putrescine + S-Adenosylmethioninamine => H+ + 5-Methylthioadenosine + Spermidine | cytosol | 2.5.1.16 | GW101-3H11_contig_1_3897 or GW101-3H11_contig_1_4870 | -
Methylthioadenosine methylthioribohydrolase | H2O + 5-Methylthioadenosine <=> Adenine + 5-Methylthio-D-ribose | cytosol | 3.2.2.16, 3.2.2.9 | (GW101-3H11_contig_1_4641 or GW101-3H11_contig_1_2371) and (GW101-3H11_contig_1_4641 or GW101-3H11_contig_1_2371) | -
S-Adenosyl-L-homocysteine homocysteinylribohydrolase | H2O + S-Adenosyl-homocysteine <=> Adenine + S-Ribosylhomocysteine | cytosol | 3.2.2.9 | GW101-3H11_contig_1_4641 or GW101-3H11_contig_1_2371 | -
L-methionine:oxidized-thioredoxin S-oxidoreductase | H2O + L-Methionine + trdox <=> L-Methionine S-oxide + trdrd | cytosol | 1.8.4.13, 1.8.4.14 | GW101-3H11_contig_1_2579 | -
O-acetyl-L-homoserine acetate-lyase (L-homocysteine forming) | H2S2O3 + O-Acetyl-L-homoserine + trdrd => Acetate + H+ + Sulfite + Homocysteine + trdox | cytosol | - | GW101-3H11_contig_1_4407 or GW101-3H11_contig_1_4408 or GW101-3H11_contig_1_1861 or GW101-3H11_contig_1_2349 or GW101-3H11_contig_1_2999 | -
5-Methyltetrahydrofolate:L-homocysteine S-methyltransferase | Homocysteine + 5-Methyltetrahydrofolate <=> L-Methionine + Tetrahydrofolate | cytosol | 2.1.1.13 | GW101-3H11_contig_1_234 and GW101-3H11_contig_1_257 | -
L-methionine methanethiol-lyase (deaminating;2-oxobutanoate-forming) | H2O + L-Methionine <=> NH3 + 2-Oxobutyrate + MTTL | cytosol | 4.4.1.11 | GW101-3H11_contig_1_3419 | -
Acetyl-CoA:L-homoserine O-acetyltransferase | Acetyl-CoA + L-Homoserine => CoA + O-Acetyl-L-homoserine | cytosol | 2.3.1.31 | GW101-3H11_contig_1_1325 or GW101-3H11_contig_1_4939 | -
O-acetyl-L-homoserine:hydrogen sulfide S-(3-amino-3-carboxypropyl)transferase | H2S + O-Acetyl-L-homoserine => Acetate + Homocysteine | cytosol | 2.5.1.49, 4.2.99.10 | GW101-3H11_contig_1_4407 or GW101-3H11_contig_1_4408 or GW101-3H11_contig_1_1861 or GW101-3H11_contig_1_2349 or GW101-3H11_contig_1_2999 | -
S-Adenosyl-L-homocysteine hydrolase | H2O + S-Adenosyl-homocysteine => Homocysteine + Adenosine | cytosol | 3.3.1.1 | GW101-3H11_contig_1_220 or GW101-3H11_contig_1_4265 | -

Subsystem: Cysteine and methionine metabolism